AGORA2 Streptococcus sanguinis SK1: Reactions with no subsystem
Organism: Streptococcus sanguinis SK1
13 reactions and 13 genes.

reaction | equation | compartment | EC | gene rule | PMID
ATP synthase (four protons for one ATP) | ADP [cytosol] + 4 H+ [extracellular space] + phosphate [cytosol] -> ATP [cytosol] + H2O [cytosol] + 3 H+ [cytosol] | several | 3.6.3.14 | A0W71_RS01380 and unknown genes and A0W71_RS01385 and unknown genes and A0W71_RS01390 and A0W71_RS08055 | -
cytochrome oxidase bd (ubiquinol-8: 2 protons) | 2 H+ [cytosol] + 0.5 O2 [cytosol] + Ubiquinol-8 [cytosol] -> H2O [cytosol] + 2 H+ [extracellular space] + Ubiquinone-8 [cytosol] | several | 1.10.3.14 | unknown genes and A0W71_RS05455 and unknown genes and (A0W71_RS05460 or A0W71_RS07170) | -
Fe2 NAD oxidoreductase | 2 Fe2+ + H+ + NAD+ <-> 2 Fe3+ + NADH | cytosol | - | A0W71_RS02385 | -
bio1 | 0.0079397 10-Formyltetrahydrofolate + 0.0079397 2-Demethylmenaquinone 8 + 0.0079397 5-Methyltetrahydrofolate + 0.0079397 acyl carrier protein + 0.0018061 Peptidoglycan polymer (n subunits) + 0.0079397 Adenosylcobalamin + 0.0018061 Anteisoheptadecanoyllipoteichoic acid (n=24), linked, unsubstituted + 0.0018061 Anteisoheptadecanoyllipoteichoic acid (n=24), linked, N-acetyl-D-glucosamine + 0.0018061 Anteisoheptadecanoyllipoteichoic acid (n=24), linked, D-alanine substituted + 0.0018061 Anteisoheptadecanoyllipoteichoic acid (n=24), linked, glucose substituted + 0.26756 L-alanine + 0.0079397 S-Adenosyl-L-methionine + 0.1934 L-arginine + 0.14833 L-asparagine + 0.14833 L-aspartate + 41.2914 ATP + 0.0079397 calcium(2+) + 0.0079397 Chloride + 0.0085871 cardiolipin (tetraoctadecanoyl, n-C18:0) + 0.0085871 cardiolipin (14-methyl-hexadecanoyl, anteiso-C17) + 0.0085871 cardiolipin (15-methyl-hexadecanoyl, iso-C17) + 0.0079397 CoA + 0.0079397 Co2+ + 0.026124 CTP + 0.0079397 Cu2+ + 0.056954 L-cysteine + 0.015238 dATP + 0.011637 dCTP + 0.011637 dGTP + DNA replication + 0.015238 dTTP + 0.0079397 FAD + 0.0079397 Fe2+ + 0.0079397 Fe3+ + 0.261 L-glutamine + 0.261 L-glutamate + 0.40933 Glycine + 0.0018061 glycerol teichoic acid (n=45), linked, unsubstituted + 0.0018061 glycerol teichoic acid (n=45), linked, D-ala substituted + 0.0018061 glycerol teichoic acid (n=45), linked, glucose substituted + 0.0079397 Reduced glutathione + 0.042403 GTP + 41.257 H+ + 0.081948 L-histidine + 0.0018061 Isoheptadecanoyllipoteichoic acid (n=24), linked, unsubstituted + 0.0018061 Isoheptadecanoyllipoteichoic acid (n=24), linked, N-acetyl-D-glucosamine + 0.0018061 Isoheptadecanoyllipoteichoic acid (n=24), linked, D-alanine substituted + 0.0018061 Isoheptadecanoyllipoteichoic acid (n=24), linked, glucose substituted + 0.27043 L-isoleucine + 0.0079397 potassium + 0.34746 L-leucine + 0.3237 L-lysine + 0.1135 L-methionine + 0.0079397 magnesium + 0.0079397 Mn2+ + 0.0079397 Menaquinone 8 + 0.0079397 NAD+ + 0.0079397 NADP+ + 0.0085871 phosphatidylethanolamine (dioctadecanoyl, n-C18:0) + 0.0085871 Phosphatidylethanolamine (14-methyl-hexadecanoyl, anteiso-C17) + 0.0085871 Phosphatidylethanolamine (15-methyl-hexadecanoyl, iso-C17) + 0.0085871 Phosphatidylglycerol (dioctadecanoyl, n-C18:0) + 0.0085871 Phosphatidylglycerol (14-methyl-hexadecanoyl, anteiso-C17) + 0.0085871 Phosphatidylglycerol (15-methyl-hexadecanoyl, iso-C17) + 0.17619 L-phenylalanine + 0.0079397 Protoheme + 0.16103 L-proline + Protein biosynthesis + 0.0079397 Putrescine + 0.0079397 Pyridoxal 5-phosphate + 0.0079397 Ubiquinone-8 + 0.0079397 Riboflavin + RNA transcription + 0.21675 L-serine + 0.0079397 Siroheme + 0.0079397 sulfate + 0.0079397 Spermidine + 0.0018061 Stearoyllipoteichoic acid (n=24), linked, unsubstituted + 0.0018061 Stearoyllipoteichoic acid (n=24), linked, N-acetyl-D-glucosamine + 0.0018061 Stearoyllipoteichoic acid (n=24), linked, D-alanine substituted + 0.0018061 Stearoyllipoteichoic acid (n=24), linked, glucose substituted + 0.0018061 minor teichoic acid (acetylgalactosamine glucose phosphate, n=30) + 0.0079397 5,6,7,8-Tetrahydrofolate + 0.0079397 Thiamine diphosphate + 0.18684 L-threonine + 0.054496 L-tryptophan + 0.11104 L-tyrosine + 0.0018061 Undecaprenyl diphosphate + 0.028225 UTP + 0.30772 L-valine + 0.0079397 Zinc -> 0.0072242 Peptidoglycan polymer (n-1 subunits) + 41.257 ADP + 0.0079397 apoprotein + Produced biomass + 0.0079397 Cobinamide + 0.0079397 5,6-Dimethylbenzimidazole + 45.354 H2O + 41.2491 phosphate + 0.1849 Diphosphate | cytosol | - | - | -
flavin reductase (NAD) | H+ + NADH + Riboflavin -> NAD+ + Reduced riboflavin | cytosol | 1.5.1.36, 1.5.1.41 | A0W71_RS02255 | -
ferredoxin oxidoreductase | Reduced ferredoxin + NADP+ <-> Oxidized ferredoxin + H+ + NADPH | cytosol | 1.18.1.2 | DQM63_RS04015 [WP_002902737.1] | -
NADH dehydrogenase (menaquinone-8 & 0 protons) | H+ + Menaquinone 8 + NADH -> Menaquinol 8 + NAD+ | cytosol | 1.6.5.3 | DQM63_RS03155 [WP_002900929.1] | -
NADH dehydrogenase (ubiquinone-8 ) | H+ + NADH + Ubiquinone-8 -> NAD+ + Ubiquinol-8 | cytosol | 1.6.5.3 | DQM63_RS03155 [WP_002900929.1] | -
NADH dehydrogenase (ubiquinone-8 & 3.5 protons) | 4.5 H+ [cytosol] + NADH [cytosol] + Ubiquinone-8 [cytosol] -> 3.5 H+ [extracellular space] + NAD+ [cytosol] + Ubiquinol-8 [cytosol] | several | 1.6.5.3 | nox [WP_002900394.1] | -
NADH dehydrogenase (menaquinone-8 & 2 protons) | 3 H+ [cytosol] + Menaquinone 8 [cytosol] + NADH [cytosol] -> 2 H+ [extracellular space] + Menaquinol 8 [cytosol] + NAD+ [cytosol] | several | 1.6.5.3 | nox [WP_002900394.1] | -
NADH dehydrogenase (demethylmenaquinone-8 & 2.8 protons) | 2-Demethylmenaquinone 8 [cytosol] + 3.8 H+ [cytosol] + NADH [cytosol] -> 2-Demethylmenaquinol 8 [cytosol] + 2.8 H+ [extracellular space] + NAD+ [cytosol] | several | 1.6.5.3 | nox [WP_002900394.1] | -
NADH dehydrogenase (demethylmenaquinone-8 & 0 protons) | 2-Demethylmenaquinone 8 + H+ + NADH -> 2-Demethylmenaquinol 8 + NAD+ | cytosol | 1.6.5.3 | DQM63_RS03155 [WP_002900929.1] | -
sn-glycerol 3-phosphate:quinone oxidoreductase | Glycerol 3-phosphate + Chinone <-> Dihydroxyacetone phosphate + Hydroquinone | cytosol | - | DQM63_RS00995 [WP_002902119.1] | -